One subsystem of Model Exported from COBRA Toolbox (hongzhonglu/yeast_GEM_multi_omics_analysis), a genome-scale metabolic model of Saccharomyces cerevisiae S288C: 6 reactions.

reaction | equation | compartment | EC | gene rule | PMID
H2O transport, cytoplasm-Golgi membrane | H2O (s_0803) ⇌ H2O (s_2994) | cytoplasm | - | - | -
phosphate transport, cytoplasm-Golgi membrane | phosphate (s_1322) ⇌ phosphate (s_2995) | cytoplasm | - | - | -
H+ transport, cytoplasm-Golgi membrane | H+ (s_0794) ⇌ H+ (s_3146) | cytoplasm | - | - | -
carbon dioxide transport, cytoplasm-Golgi membrane | carbon dioxide (s_0456) ⇌ carbon dioxide (s_3147) | cytoplasm | - | - | -
ATP transport, cytoplasm-Golgi membrane | ATP (s_0434) ⇌ ATP (s_3359) | cytoplasm | - | - | -
ADP transport, cytoplasm-Golgi membrane | ADP (s_0394) ⇌ ADP (s_3360) | cytoplasm | - | - | -

Subsystem: Transport [c, gm]